A KEGG organism pathway
Organism: Klebsiella aerogenes EA1509E (Prokaryotes > Bacteria > Enterobacteria > Klebsiella) (part 11 of 11)
Projected from a reference pathway through KEGG orthologs, so not all of it need apply to this organism.

[Further reactions]
- (R)-3-(4-Hydroxyphenyl)lactate <=> 3-(4-Hydroxyphenyl)pyruvate. (R)-3-(4-Hydroxyphenyl)lactate + NADP+ <=> 3-(4-Hydroxyphenyl)pyruvate + NADPH + H+ (R03339, EC 1.1.1.237). Catalysed by hydroxycarboxylate dehydrogenase B: CCG30404.
- 2-Carboxy-2,5-dihydro-5-oxofuran-2-acetate <=> 2-Oxo-2,3-dihydrofuran-5-acetate. 2-Carboxy-2,5-dihydro-5-oxofuran-2-acetate <=> 2-Oxo-2,3-dihydrofuran-5-acetate + CO2 (R03470, EC 4.1.1.44). Catalysed by 4-carboxymuconolactone decarboxylase: CCG30073, CCG30253, CCG30348.
- 2',3'-Cyclic AMP <=> 3'-AMP. 2',3'-Cyclic AMP + H2O <=> 3'-AMP (R03537, EC 3.1.4.16). Catalysed by 2',3'-cyclic-nucleotide 2'-phosphodiesterase / 3'-nucleotidase: CCG32137.
- 3'-AMP <=> Adenosine. 3'-AMP + H2O <=> Adenosine + Orthophosphate (R01562, EC 3.1.3.6). Catalysed by 2',3'-cyclic-nucleotide 2'-phosphodiesterase / 3'-nucleotidase: CCG32137; 5'/3'-nucleotidase: CCG30099, CCG33621.
- 2',3'-Cyclic UMP <=> 3'-UMP. 2',3'-Cyclic UMP + H2O <=> 3'-UMP (R03538, EC 3.1.4.16). Catalysed by 2',3'-cyclic-nucleotide 2'-phosphodiesterase / 3'-nucleotidase: CCG32137.
- 3'-UMP <=> Uridine. 3'-UMP + H2O <=> Uridine + Orthophosphate (R01877, EC 3.1.3.6). Catalysed by 2',3'-cyclic-nucleotide 2'-phosphodiesterase / 3'-nucleotidase: CCG32137; 5'/3'-nucleotidase: CCG30099, CCG33621.
- Cyanate <=> Carbamate. Cyanate + H+ + HCO3- <=> CO2 + Carbamate (R03546, EC 4.2.1.104). Catalysed by cyanate lyase: CCG30813.
- Carbamate <=> Carbamoyl phosphate. ATP + Carbamate <=> ADP + Carbamoyl phosphate (R01395, EC 2.7.2.2, 6.3.5.5). Catalysed by carbamate kinase: CCG30356, CCG31325, CCG33391; carbamoyl-phosphate synthase large subunit: CCG31790; carbamoyl-phosphate synthase small subunit: CCG31791.
- D-Allose 6-phosphate <=> D-Allulose 6-phosphate (R09030, EC 5.3.1.6). Catalysed by ribose 5-phosphate isomerase B: CCG30615.
- D-Allulose 6-phosphate <=> D-Fructose 6-phosphate (R09031, EC 5.1.3.-). Catalysed by D-allulose-6-phosphate 3-epimerase: CCG29732.
- L-Selenocysteine <=> L-Alanine + Hydrogen selenide. L-Selenocysteine + Reduced acceptor <=> Hydrogen selenide + L-Alanine + Acceptor (R03599, EC 4.4.1.16). Catalysed by cysteine desulfurase / selenocysteine lyase: CCG30462.
- Hydrogen selenide <=> Selenophosphoric acid. ATP + Hydrogen selenide + H2O <=> AMP + Selenophosphoric acid + Orthophosphate (R03595, EC 2.7.9.3). Catalysed by selenide, water dikinase: CCG29600.
- Selenophosphoric acid <=> L-Selenocysteinyl-tRNA(Sec). L-Seryl-tRNA(Sec) + Selenophosphoric acid <=> L-Selenocysteinyl-tRNA(Sec) + Orthophosphate (R08219, EC 2.9.1.1). Catalysed by L-seryl-tRNA(Ser) seleniumtransferase: CCG32111, CCG32767.
- Linoleate <=> Phosphatidylcholine. Phosphatidylcholine + H2O <=> 1-Acyl-sn-glycero-3-phosphocholine + Linoleate (R07064, EC 3.1.1.4). Catalysed by phospholipase A1/A2: Phospholipase.
- Glutaminyl-tRNA <=> L-Glutamine. ATP + L-Glutamine + tRNA(Gln) <=> AMP + Diphosphate + Glutaminyl-tRNA (R03652, EC 6.1.1.18). Catalysed by glutaminyl-tRNA synthetase: CCG31170.
- 2-Dehydro-3-deoxy-L-fuconate <=> L-Fuconate. L-Fuconate <=> 2-Dehydro-3-deoxy-L-fuconate + H2O (R03688, EC 4.2.1.68). Catalysed by L-fuconate dehydratase: CCG32944.
- Aminoacetone <=> Methylglyoxal. Aminoacetone + H2O + Oxygen <=> Methylglyoxal + Ammonia + Hydrogen peroxide (R02529, EC 1.4.3.21). Catalysed by primary-amine oxidase: CCG29775.
- Phylloquinone <=> Phylloquinol. Phylloquinone + NADH + H+ <=> Phylloquinol + NAD+ (R03816, EC 1.6.5.2). Catalysed by NAD(P)H dehydrogenase (quinone): CCG30709; NAD(P)H dehydrogenase (quinone): CCG32139.
- 2',3'-Cyclic CMP <=> 3'-CMP. 2',3'-Cyclic CMP + H2O <=> 3'-CMP (R03929, EC 3.1.4.16). Catalysed by 2',3'-cyclic-nucleotide 2'-phosphodiesterase / 3'-nucleotidase: CCG32137.
- 3'-CMP <=> Cytidine. 3'-CMP + H2O <=> Cytidine + Orthophosphate (R02370, EC 3.1.3.6). Catalysed by 2',3'-cyclic-nucleotide 2'-phosphodiesterase / 3'-nucleotidase: CCG32137; 5'/3'-nucleotidase: CCG30099, CCG33621.
- 3-Hydroxyisovaleryl-CoA <=> 3-Methylcrotonyl-CoA. 3-Hydroxyisovaleryl-CoA <=> 3-Methylcrotonyl-CoA + H2O (R04137, EC 4.2.1.17). Catalysed by enoyl-CoA hydratase: CCG29782; 3-hydroxyacyl-CoA dehydrogenase / enoyl-CoA hydratase / 3-hydroxybutyryl-CoA epimerase: CCG28886; 3-hydroxyacyl-CoA dehydrogenase / enoyl-CoA hydratase / 3-hydroxybutyryl-CoA epimerase / enoyl-CoA isomerase: CCG32390.
- 2-Aminoethylphosphonate <=> Phosphonoacetaldehyde. 2-Aminoethylphosphonate + Pyruvate <=> Phosphonoacetaldehyde + L-Alanine (R04152, EC 2.6.1.37). Catalysed by 2-aminoethylphosphonate-pyruvate transaminase: CCG32639.
- Globoside <=> alpha-D-Galactosyl-(1->4)-beta-D-galactosyl-(1->4)-beta-D-glucosyl-(1<->1)-ceramide. alpha-D-Galactosyl-(1->4)-beta-D-galactosyl-(1->4)-beta-D-glucosyl-(1<->1)-ceramide + N-Acetyl-D-galactosamine <=> Globoside + H2O (R04184, EC 3.2.1.52). Catalysed by hexosaminidase: CCG32097.
- alpha-D-Galactosyl-(1->4)-beta-D-galactosyl-(1->4)-beta-D-glucosyl-(1<->1)-ceramide <=> Lactosylceramide. alpha-D-Galactosyl-(1->4)-beta-D-galactosyl-(1->4)-beta-D-glucosyl-(1<->1)-ceramide + H2O <=> D-Galactose + Lactosylceramide (R03618, EC 3.2.1.22). Catalysed by alpha-galactosidase: CCG32235.
- (2S,3S)-3-Hydroxy-2-methylbutanoyl-CoA <=> 2-Methylacetoacetyl-CoA. (2S,3S)-3-Hydroxy-2-methylbutanoyl-CoA + NAD+ <=> 2-Methylacetoacetyl-CoA + NADH + H+ (R04203, EC 1.1.1.35). Catalysed by 3-hydroxyacyl-CoA dehydrogenase / enoyl-CoA hydratase / 3-hydroxybutyryl-CoA epimerase: CCG28886; 3-hydroxyacyl-CoA dehydrogenase / enoyl-CoA hydratase / 3-hydroxybutyryl-CoA epimerase / enoyl-CoA isomerase: CCG32390.
- (2S,3S)-3-Hydroxy-2-methylbutanoyl-CoA <=> 2-Methylbut-2-enoyl-CoA. (2S,3S)-3-Hydroxy-2-methylbutanoyl-CoA <=> 2-Methylbut-2-enoyl-CoA + H2O (R04204, EC 4.2.1.17). Catalysed by enoyl-CoA hydratase: CCG29782; 3-hydroxyacyl-CoA dehydrogenase / enoyl-CoA hydratase / 3-hydroxybutyryl-CoA epimerase: CCG28886; 3-hydroxyacyl-CoA dehydrogenase / enoyl-CoA hydratase / 3-hydroxybutyryl-CoA epimerase / enoyl-CoA isomerase: CCG32390.
- 4-Hydroxyphenylethanol <=> 4-Hydroxyphenylacetaldehyde. 4-Hydroxyphenylethanol + NAD+ <=> 4-Hydroxyphenylacetaldehyde + NADH + H+ (R04304, EC 1.1.1.90). Catalysed by aryl-alcohol dehydrogenase: CCG29830.
- N-Acetyl-D-galactosaminyl-(N-acetylneuraminyl)-D-galactosyl-D-glucosylceramide <=> GM3. N-Acetyl-D-galactosaminyl-(N-acetylneuraminyl)-D-galactosyl-D-glucosylceramide + H2O <=> GM3 + N-Acetyl-D-galactosamine (R04586, EC 3.2.1.52). Catalysed by hexosaminidase: CCG32097.
- Phenylpropanoate <=> cis-3-(Carboxy-ethyl)-3,5-cyclo-hexadiene-1,2-diol. Phenylpropanoate + Oxygen + NADH + H+ <=> cis-3-(Carboxy-ethyl)-3,5-cyclo-hexadiene-1,2-diol + NAD+ (R06782, EC 1.14.12.19). Catalysed by 3-phenylpropionate/trans-cinnamate dioxygenase ferredoxin reductase component: CCG33376.
- Se-Methyl-L-selenocysteine <=> Methaneselenol. Se-Methyl-L-selenocysteine + H2O <=> Pyruvate + Ammonia + Methaneselenol (R09366, EC 4.4.1.1). Catalysed by cystathionine gamma-lyase: CCG30115.
- L-Selenocysteine <=> L-Selenocystathionine. O-Phosphorylhomoserine + L-Selenocysteine <=> L-Selenocystathionine + Orthophosphate (R04944, EC 2.5.1.48). Catalysed by cystathionine gamma-synthase: CCG32486.
- L-Selenocystathionine <=> Selenohomocysteine. L-Selenocystathionine + H2O <=> Selenohomocysteine + Ammonia + Pyruvate (R04941, EC 4.4.1.13). Catalysed by cysteine-S-conjugate beta-lyase: CCG33289; cysteine-S-conjugate beta-lyase: CCG30288.
- Selenohomocysteine <=> L-Selenomethionine. Selenohomocysteine + 5-Methyltetrahydropteroyltri-L-glutamate <=> L-Selenomethionine + Tetrahydropteroyltri-L-glutamate (R09365, EC 2.1.1.13, 2.1.1.14). Catalysed by 5-methyltetrahydrofolate--homocysteine methyltransferase: CCG32343; 5-methyltetrahydropteroyltriglutamate--homocysteine methyltransferase: CCG31264, CCG32406.
- L-Selenomethionine <=> Methaneselenol. L-Selenomethionine + H2O <=> Methaneselenol + Ammonia + 2-Oxobutanoate (R04770, EC 4.4.1.1). Catalysed by cystathionine gamma-lyase: CCG30115.
- L-Selenomethionine <=> Selenomethionyl-tRNA(Met). ATP + L-Selenomethionine + tRNA(Met) <=> AMP + Diphosphate + Selenomethionyl-tRNA(Met) (R04773, EC 6.1.1.10). Catalysed by methionyl-tRNA synthetase: CCG29126.
- L-Selenocysteine <=> L-Selenocystathionine. O-Succinyl-L-homoserine + L-Selenocysteine <=> L-Selenocystathionine + Succinate (R04946, EC 2.5.1.48). Catalysed by cystathionine gamma-synthase: CCG32486.
- GA2 <=> Lactosylceramide. GA2 + H2O <=> Lactosylceramide + N-Acetyl-D-galactosamine (R03492, EC 3.2.1.52). Catalysed by hexosaminidase: CCG32097.
- 2',3'-Cyclic GMP <=> Guanosine 3'-phosphate. 2',3'-Cyclic GMP + H2O <=> Guanosine 3'-phosphate (R05135, EC 3.1.4.16). Catalysed by 2',3'-cyclic-nucleotide 2'-phosphodiesterase / 3'-nucleotidase: CCG32137.
- Guanosine 3'-phosphate <=> Guanosine. Guanosine 3'-phosphate + H2O <=> Guanosine + Orthophosphate (R02148, EC 3.1.3.6). Catalysed by 2',3'-cyclic-nucleotide 2'-phosphodiesterase / 3'-nucleotidase: CCG32137; 5'/3'-nucleotidase: CCG30099, CCG33621.
- trans-3-Chloroallyl aldehyde <=> trans-3-Chloro-2-propene-1-ol. trans-3-Chloro-2-propene-1-ol + NAD+ <=> trans-3-Chloroallyl aldehyde + NADH + H+ (R05233, EC 1.1.1.1). Catalysed by S-(hydroxymethyl)glutathione dehydrogenase / alcohol dehydrogenase: CCG29816; acetaldehyde dehydrogenase / alcohol dehydrogenase: Alcohol dehydrogenase (EC 1.1.1.1); alcohol dehydrogenase, propanol-preferring: CCG29931; alcohol dehydrogenase: CCG32511, CCG32769.
- cis-3-Chloroallyl aldehyde <=> cis-3-Chloro-2-propene-1-ol. cis-3-Chloro-2-propene-1-ol + NAD+ <=> cis-3-Chloroallyl aldehyde + NADH + H+ (R05234, EC 1.1.1.1). Catalysed by S-(hydroxymethyl)glutathione dehydrogenase / alcohol dehydrogenase: CCG29816; acetaldehyde dehydrogenase / alcohol dehydrogenase: Alcohol dehydrogenase (EC 1.1.1.1); alcohol dehydrogenase, propanol-preferring: CCG29931; alcohol dehydrogenase: CCG32511, CCG32769.
- cis-2-Chloro-4-carboxymethylenebut-2-en-1,4-olide <=> 2-Chloromaleylacetate. cis-2-Chloro-4-carboxymethylenebut-2-en-1,4-olide + H2O <=> 2-Chloromaleylacetate (R05511, EC 3.1.1.45). Catalysed by carboxymethylenebutenolidase: CCG32405.
- D-Arabitol <=> D-Xylulose. D-Arabitol + NAD+ <=> D-Xylulose + NADH + H+ (R05604, EC 1.1.1.11). Catalysed by D-arabinitol 4-dehydrogenase: CCG29152.
- D-Galactarate <=> 5-Dehydro-4-deoxy-D-glucarate. D-Galactarate <=> 5-Dehydro-4-deoxy-D-glucarate + H2O (R05608, EC 4.2.1.42). Catalysed by galactarate dehydratase: CCG33171.
- Reduced riboflavin <=> Riboflavin. Reduced riboflavin + NADP+ <=> Riboflavin + NADPH + H+ (R05707, EC 1.5.1.41). Catalysed by NAD(P)H-flavin reductase: CCG32392.
- D-Sorbitol <=> Sorbitol 6-phosphate. Protein N(pi)-phospho-L-histidine + D-Sorbitol <=> Protein histidine + Sorbitol 6-phosphate (R05820, EC 2.7.1.198). Catalysed by glucitol/sorbitol PTS system EIIA component: CCG30616, CCG33681; glucitol/sorbitol PTS system EIIB component: CCG33682; glucitol/sorbitol PTS system EIIC component: CCG33683.
- Sorbitol 6-phosphate <=> D-Fructose 6-phosphate. Sorbitol 6-phosphate + NAD+ <=> D-Fructose 6-phosphate + NADH + H+ (R07133, EC 1.1.1.140). Catalysed by sorbitol-6-phosphate 2-dehydrogenase: CCG33680.
- L-Allothreonine <=> Glycine. L-Allothreonine <=> Glycine + Acetaldehyde (R06171, EC 4.1.2.48). Catalysed by threonine aldolase: CCG30968.
- (R,R)-Tartaric acid <=> 2-Hydroxy-3-oxosuccinate. (R,R)-Tartaric acid + NAD+ <=> 2-Hydroxy-3-oxosuccinate + NADH + H+ (R06180, EC 1.1.1.93). Catalysed by tartrate dehydrogenase/decarboxylase / D-malate dehydrogenase: CCG30727.
- 1-(1-Alkenyl)-sn-glycero-3-phosphoethanolamine <=> O-1-Alk-1-enyl-2-acyl-sn-glycero-3-phosphoethanolamine. O-1-Alk-1-enyl-2-acyl-sn-glycero-3-phosphoethanolamine + H2O <=> 1-(1-Alkenyl)-sn-glycero-3-phosphoethanolamine + Carboxylate (R07379, EC 3.1.1.4). Catalysed by phospholipase A1/A2: Phospholipase.
- (R)-Lipoate <=> Lipoyl-AMP. ATP + (R)-Lipoate <=> Diphosphate + Lipoyl-AMP (R07770, EC 6.3.1.20). Catalysed by lipoate---protein ligase: CCG31871.
- 2-Fluorobenzoate <=> 2-Fluorocyclohexadiene-cis,cis-1,2-diol-1-carboxylate. 2-Fluorobenzoate + NADH + H+ + Oxygen <=> 2-Fluorocyclohexadiene-cis,cis-1,2-diol-1-carboxylate + NAD+ (R08100, EC 1.14.12.10). Catalysed by benzoate/toluate 1,2-dioxygenase subunit alpha: CCG29901; benzoate/toluate 1,2-dioxygenase subunit beta: CCG29902; benzoate/toluate 1,2-dioxygenase reductase component: CCG29903.
- 3-Fluorobenzoate <=> 5-Fluorocyclohexadiene-cis,cis-1,2-diol-1-carboxylate. 3-Fluorobenzoate + NADH + H+ + Oxygen <=> 5-Fluorocyclohexadiene-cis,cis-1,2-diol-1-carboxylate + NAD+ (R08109, EC 1.14.12.10). Catalysed by benzoate/toluate 1,2-dioxygenase subunit alpha: CCG29901; benzoate/toluate 1,2-dioxygenase subunit beta: CCG29902; benzoate/toluate 1,2-dioxygenase reductase component: CCG29903.
- 5-Fluorocyclohexadiene-cis,cis-1,2-diol-1-carboxylate <=> 4-Fluorocatechol. 5-Fluorocyclohexadiene-cis,cis-1,2-diol-1-carboxylate + NAD+ <=> 4-Fluorocatechol + NADH + CO2 + H+ (R08112, EC 1.3.1.25). Catalysed by dihydroxycyclohexadiene carboxylate dehydrogenase: CCG29904.
- 4-Fluorocatechol <=> 3-Fluoro-cis,cis-muconate. 4-Fluorocatechol + Oxygen <=> 3-Fluoro-cis,cis-muconate (R08115, EC 1.13.11.1). Catalysed by catechol 1,2-dioxygenase: CCG29900.
- 3-Fluoro-cis,cis-muconate <=> 4-Fluoromuconolactone (R08116, EC 5.5.1.1). Catalysed by muconate cycloisomerase: CCG29898.
- 4-Fluoromuconolactone <=> 2-Maleylacetate. 4-Fluoromuconolactone + H2O <=> 2-Maleylacetate + Hydrofluoric acid (R08121, EC 3.1.1.45). Catalysed by carboxymethylenebutenolidase: CCG32405.
- 4-Fluorobenzoate <=> 4-Fluorocyclohexadiene-cis,cis-1,2-diol-1-carboxylate. 4-Fluorobenzoate + NADH + H+ + Oxygen <=> 4-Fluorocyclohexadiene-cis,cis-1,2-diol-1-carboxylate + NAD+ (R08110, EC 1.14.12.10). Catalysed by benzoate/toluate 1,2-dioxygenase subunit alpha: CCG29901; benzoate/toluate 1,2-dioxygenase subunit beta: CCG29902; benzoate/toluate 1,2-dioxygenase reductase component: CCG29903.
- 4-Fluorocyclohexadiene-cis,cis-1,2-diol-1-carboxylate <=> 4-Fluorocatechol. 4-Fluorocyclohexadiene-cis,cis-1,2-diol-1-carboxylate + NAD+ <=> 4-Fluorocatechol + NADH + CO2 + H+ (R08113, EC 1.3.1.25). Catalysed by dihydroxycyclohexadiene carboxylate dehydrogenase: CCG29904.
- N-Acetyl-D-galactosamine <=> N-Acetyl-D-galactosamine 6-phosphate. N-Acetyl-D-galactosamine + Protein N(pi)-phospho-L-histidine <=> N-Acetyl-D-galactosamine 6-phosphate + Protein histidine (R08366, EC 2.7.1.-). Catalysed by N-acetylgalactosamine PTS system EIIA component: CCG33165; N-acetylgalactosamine PTS system EIIB component: CCG33168; N-acetylgalactosamine PTS system EIIC component: CCG33167; N-acetylgalactosamine PTS system EIID component: CCG33166.
- N-Acetyl-D-galactosamine 6-phosphate <=> D-Galactosamine 6-phosphate. N-Acetyl-D-galactosamine 6-phosphate + H2O <=> D-Galactosamine 6-phosphate + Acetate (R05168, EC 3.5.1.-). Catalysed by N-acetylgalactosamine-6-phosphate deacetylase: CCG33164.
- D-Galactosamine <=> D-Galactosamine 6-phosphate. D-Galactosamine + Protein N(pi)-phospho-L-histidine <=> D-Galactosamine 6-phosphate + Protein histidine (R08367, EC 2.7.1.-). Catalysed by N-acetylgalactosamine PTS system EIIA component: CCG33165.
- Ethanol <=> Acetaldehyde. Ethanol + Ubiquinone <=> Acetaldehyde + Ubiquinol (R09479, EC 1.1.5.5). Catalysed by alcohol dehydrogenase (quinone), cytochrome c subunit: CCG30395.
- FADH2 <=> FAD. FADH2 + NAD+ <=> FAD + NADH + H+ (R09748, EC 1.5.1.36). Catalysed by flavin reductase (NADH): CCG31933.
- Reduced riboflavin <=> Riboflavin. Reduced riboflavin + NAD+ <=> Riboflavin + NADH + H+ (R09750, EC 1.5.1.36, 1.5.1.41). Catalysed by flavin reductase (NADH): CCG31933; NAD(P)H-flavin reductase: CCG32392.
- 1D-chiro-Inositol <=> 1-Keto-D-chiro-inositol. 1D-chiro-Inositol + NAD+ <=> 1-Keto-D-chiro-inositol + NADH + H+ (R09951, EC 1.1.1.369). Catalysed by myo-inositol 2-dehydrogenase / D-chiro-inositol 1-dehydrogenase: CCG32072.
- 1-Keto-D-chiro-inositol <=> 2,4,6/3,5-Pentahydroxycyclohexanone (R09952, EC 5.3.99.11). Catalysed by 2-keto-myo-inositol isomerase: CCG32079.
- Linamarin <=> Acetone cyanohydrin. Linamarin + H2O <=> Acetone cyanohydrin + beta-D-Glucose (R10040, EC 3.2.1.21). Catalysed by beta-glucosidase: CCG29115, CCG29660.
- Biotin sulfoxide <=> Biotin. Biotin sulfoxide + NADPH + H+ <=> Biotin + NADP+ + H2O (R10127, EC 1.-.-.-). Catalysed by biotin/methionine sulfoxide reductase: CCG32796.
- 2-Dehydro-3-deoxy-L-fuconate <=> 2,4-Diketo-3-deoxy-L-fuconate. 2-Dehydro-3-deoxy-L-fuconate + NAD+ <=> 2,4-Diketo-3-deoxy-L-fuconate + NADH + H+ (R10690, EC 1.1.1.434). Catalysed by 2-dehydro-3-deoxy-L-fuconate 4-dehydrogenase: CCG32942.
- Propane-1,2-diol <=> Hydroxyacetone. Propane-1,2-diol + NAD+ <=> Hydroxyacetone + NADH + H+ (R10717, EC 1.1.1.6). Catalysed by glycerol dehydrogenase: CCG32481, CCG33223.
- L-Allothreonine <=> L-2-Amino-3-oxobutanoic acid. L-Allothreonine + NADP+ <=> L-2-Amino-3-oxobutanoic acid + NADPH + H+ (R10851, EC 1.1.1.381). Catalysed by 3-hydroxy acid dehydrogenase / malonic semialdehyde reductase: CCG30200.
- (S)-2-Aminobutanoate <=> 2-Oxobutanoate. (S)-2-Aminobutanoate + 2-Oxoglutarate <=> 2-Oxobutanoate + L-Glutamate (R10991, EC 2.6.1.42). Catalysed by branched-chain amino acid aminotransferase: CCG32457.
- (S)-2-Aminobutanoate <=> gamma-L-Glutamyl-L-2-aminobutyrate. ATP + L-Glutamate + (S)-2-Aminobutanoate <=> ADP + Orthophosphate + gamma-L-Glutamyl-L-2-aminobutyrate (R10993, EC 6.3.2.2). Catalysed by glutamate---cysteine ligase: CCG33699.
- gamma-L-Glutamyl-L-2-aminobutyrate <=> Ophthalmate. ATP + gamma-L-Glutamyl-L-2-aminobutyrate + Glycine <=> ADP + Orthophosphate + Ophthalmate (R10994, EC 6.3.2.3). Catalysed by glutathione synthase: CCG33358.
- (R)-Lipoate <=> Enzyme N6-(lipoyl)lysine. ATP + (R)-Lipoate + [Lipoyl-carrier protein]-L-lysine <=> Protein N6-(lipoyl)lysine + AMP + Diphosphate (R11143, EC 6.3.1.20). Catalysed by lipoate---protein ligase: CCG31871.
- Oxamate <=> Oxalate. Oxamate + H2O <=> Oxalate + Ammonia (R11617, EC 3.5.1.126). Catalysed by oxamate amidohydrolase: CCG30051.
- H. pylori KDO2-lipid IVA <=> Stearoyl-KDO2-lipid IVA. Octadecanoyl-[acyl-carrier protein] + H. pylori KDO2-lipid IVA <=> Stearoyl-KDO2-lipid IVA + Acyl-carrier protein (R12193, EC 2.3.1.-). Catalysed by Kdo2-lipid IVA lauroyltransferase/acyltransferase: CCG30670, CCG31334.
- Acyl-[acyl-carrier protein] <=> Acyl phosphate. Acyl-[acyl-carrier protein] + Orthophosphate <=> Acyl phosphate + Acyl-carrier protein (R12240, EC 2.3.1.274). Catalysed by phosphate acyltransferase: CCG30651.
- (R)-Lipoate <=> Lipoylprotein. ATP + (R)-Lipoate + Glycine cleavage system H <=> Lipoylprotein + AMP + Diphosphate (R12433, EC 6.3.1.20). Catalysed by lipoate---protein ligase: CCG31871.
- Dihydrolipoate <=> Dihydrolipoyl-AMP. ATP + Dihydrolipoate <=> Dihydrolipoyl-AMP + Diphosphate (R12434). Catalysed by lipoate---protein ligase: CCG31871.
- Daidzin <=> Daidzein. Daidzin + H2O <=> Daidzein + beta-D-Glucose (R13051, EC 3.2.1.21). Catalysed by beta-glucosidase: CCG29115, CCG29660.
- beta-L-Fucopyranose <=> L-Fucono-1,5-lactone. beta-L-Fucopyranose + NADP+ <=> L-Fucono-1,5-lactone + NADPH + H+ (R13105, EC 1.1.1.435). Catalysed by L-fucose dehydrogenase: CCG32946.
- Acyl-[acyl-carrier protein] + Malonyl-[acyl-carrier protein] <=> 3-Oxoacyl-[acyl-carrier protein] + CO2 + Acyl-carrier protein (R02768, EC 2.3.1.179, 2.3.1.41). Catalysed by 3-oxoacyl-[acyl-carrier-protein] synthase I: CCG28896, CCG32869; 3-oxoacyl-[acyl-carrier-protein] synthase II: CCG30646, CCG32866.

[Other genes on the map]
- CCG31128: Cyd operon protein YbgT [K00424; EC 7.1.1.7]
- CCG32568: F-type H+-transporting ATPase subunit a [K02108]
- CCG32570: F-type H+-transporting ATPase subunit b [K02109]
- CCG32569: F-type H+-transporting ATPase subunit c [K02110]
- CCG32572: ATP synthase alpha chain (EC 3.6.3.14) [K02111; EC 7.1.2.2, 7.2.2.1]
- CCG32574: ATP synthase beta chain (EC 3.6.3.14) [K02112; EC 7.1.2.2, 7.2.2.1]
- CCG32571: F-type H+-transporting ATPase subunit delta [K02113]
- CCG32575: F-type H+-transporting ATPase subunit epsilon [K02114]
- CCG32573: F-type H+-transporting ATPase subunit gamma [K02115]
- CCG31434: cytochrome o ubiquinol oxidase subunit III [K02299]
- CCG29934: L-fucose mutarotase [K02431; EC 5.1.3.29]
- CCG31172: Glucosamine-6-phosphate deaminase (EC 3.5.99.6) [K02564; EC 3.5.99.6]
- CCG32738: Lipopolysaccharide heptosyltransferase I (EC 2.4.1.-) [K02841; EC 2.4.99.23]
- CCG32739: ADP-heptose--lipooligosaccharide heptosyltransferase II (EC 2.4.1.-) [K02843; EC 2.4.99.24]
- CCG32736: UDP-glucose:(heptosyl)LPS alpha-1,3-glucosyltransferase [K02844; EC 2.4.1.-]
- CCG32737: Lipopolysaccharide heptosyltransferase III (EC 2.4.1.-) [K02849; EC 2.4.99.25]
- CCG33755: Cytochrome c-type protein TorY [K03532]
- CCG29476: Cell division protein FtsI [Peptidoglycan synthetase] (EC 2.4.1.129) [K03587; EC 3.4.16.4]
- CCG31740: Cell division protein FtsI [Peptidoglycan synthetase] (EC 2.4.1.129) [K03587; EC 3.4.16.4]
- CCG33096: Monofunctional biosynthetic peptidoglycan transglycosylase (EC 2.4.2.-) [K03814; EC 2.4.99.28]
- CCG30634: NADH dehydrogenase (EC 1.6.99.3) [K03885; EC 1.6.5.9]
- CCG31292: NADH dehydrogenase (EC 1.6.99.3) [K03885; EC 1.6.5.9]
- CCG32842: NADH dehydrogenase (EC 1.6.99.3) [K03885; EC 1.6.5.9]
- CCG31674: Multimodular transpeptidase-transglycosylase (EC 2.4.1.129) (EC 3.4.-.-) [K05365; EC 2.4.99.28, 3.4.16.4]
- CCG32958: Multimodular transpeptidase-transglycosylase (EC 2.4.1.129) (EC 3.4.-.-) [K05366; EC 2.4.99.28, 3.4.16.4]
- CCG33975: Penicillin-insensitive transglycosylase (EC 2.4.2.-) & transpeptidase PBP-1C [K05367; EC 2.4.99.28]
- CCG29968: Cell division protein FtsI [Peptidoglycan synthetase] (EC 2.4.1.129) [K05515; EC 3.4.16.4]
- CCG31199: Penicillin-binding protein 2 (PBP-2) [K05515; EC 3.4.16.4]
- CCG29208: D-alanyl-D-alanine carboxypeptidase (EC 3.4.16.4) [K07258; EC 3.4.16.4]
- CCG31009: D-alanyl-D-alanine carboxypeptidase (EC 3.4.16.4) [K07258; EC 3.4.16.4]
- CCG31202: D-alanyl-D-alanine carboxypeptidase (EC 3.4.16.4) [K07258; EC 3.4.16.4]
- CCG33121: D-alanyl-D-alanine carboxypeptidase (EC 3.4.16.4) [K07259; EC 3.4.16.4, 3.4.21.-]
- CCG33149: 2-(all-trans-polyprenyl)phenol 6-hydroxylase (prephenate) accessory factor UbiT [K24843]
- CCG32947: Possible alternative L-fucose mutarotase [K29028; EC 5.1.3.29]
- CCG29499: FIG094199: Fumarylacetoacetate hydrolase [K29029; EC 5.3.2.2]

The pathway described above: Metabolic pathways - Klebsiella aerogenes EA1509E
KEGG pathway ear01100

[Modules complete in this genome]
- Valine/isoleucine biosynthesis, pyruvate => valine / 2-oxobutanoate => isoleucine (M00019)
- Serine biosynthesis, glycerate-3P => serine (M00020)
- Cysteine biosynthesis, serine => cysteine (M00021)
- Shikimate pathway, phosphoenolpyruvate + erythrose-4P => chorismate (M00022)
- Tryptophan biosynthesis, chorismate => tryptophan (M00023)
- Phenylalanine biosynthesis, chorismate => phenylpyruvate => phenylalanine (M00024)
- Tyrosine biosynthesis, chorismate => HPP => tyrosine (M00025)
- Riboflavin biosynthesis, plants and bacteria, GTP => riboflavin/FMN/FAD (M00125)
- Tetrahydrofolate biosynthesis, GTP => THF (M00126)
- Fumarate reductase, prokaryotes (M00150)
- C10-C20 isoprenoid biosynthesis, bacteria (M00364)
- Histidine biosynthesis, PRPP => histidine (M00026)
- Ornithine biosynthesis, glutamate => ornithine (M00028)
- Methionine degradation (M00035)
- De novo purine biosynthesis, PRPP + glutamine => IMP (M00048)
- Adenine ribonucleotide biosynthesis, IMP => ADP,ATP (M00049)
- Guanine ribonucleotide biosynthesis, IMP => GDP,GTP (M00050)
- De novo pyrimidine biosynthesis, glutamine (+ PRPP) => UMP (M00051)
- Pyrimidine ribonucleotide biosynthesis, UMP => UDP/UTP,CDP/CTP (M00052)
- Polyamine biosynthesis, arginine => ornithine => putrescine (M00134)
- Deoxyribonucleotide biosynthesis, ADP/GDP/CDP/UDP => dATP/dGTP/dCTP/dUTP (M00053)
- Methionine salvage pathway (M00034)
- beta-Oxidation, acyl-CoA synthesis (M00086)
- Polyamine biosynthesis, arginine => agmatine => putrescine => spermidine (M00133)
- GABA biosynthesis, prokaryotes, putrescine => GABA (M00136)
- KDO2-lipid A biosynthesis, Raetz pathway, LpxL-LpxM type (M00060)
- Glucuronate degradation, glucuronate => pyruvate + glyceraldehyde-3P (M00061)
- CMP-KDO biosynthesis, ribulose-5P => CMP-KDO (M00063)
- ADP-LDmanHep biosynthesis, sedoheptulose-7P => ADP-LDmanHep (M00064)
- Cytochrome bd ubiquinol oxidase (M00153)
- Cysteine biosynthesis, homocysteine + serine => cysteine (M00338)
- Histidine degradation, histidine => N-formiminoglutamate => glutamate (M00045)
- NADH:quinone oxidoreductase, prokaryotes (M00144)
- Succinate dehydrogenase, prokaryotes (M00149)
- Citrate cycle, first carbon oxidation, oxaloacetate => 2-oxoglutarate (M00010)
- Citrate cycle, second carbon oxidation, 2-oxoglutarate => oxaloacetate (M00011)
- Glyoxylate cycle (M00012)
- Glycolysis, core module involving three-carbon compounds (M00002)
- Gluconeogenesis, oxaloacetate => fructose-6P (M00003)
- Pentose phosphate pathway (Pentose phosphate cycle) (M00004)
- PRPP biosynthesis, ribose-5P => PRPP (M00005)
- Pentose phosphate pathway, oxidative phase, glucose-6P => ribulose-5P (M00006)
- Glycolysis (Embden-Meyerhof pathway), glucose => pyruvate (M00001)
- NAD biosynthesis, aspartate => quinolinate => NAD (M00115)
- Menaquinone biosynthesis, chorismate (+ polyprenyl-PP) => menaquinol (M00116)
- Ubiquinone biosynthesis, prokaryotes, chorismate (+ polyprenyl-PP) => ubiquinol (M00117)
- Glutathione biosynthesis, glutamate => glutathione (M00118)
- Pantothenate biosynthesis, valine/L-aspartate => pantothenate (M00119)
- Pentose phosphate pathway, non-oxidative phase, fructose-6P => ribose-5P (M00007)
- Entner-Doudoroff pathway, glucose-6P => glyceraldehyde-3P + pyruvate (M00008)
- Citrate cycle (TCA cycle, Krebs cycle) (M00009)
- Proline biosynthesis, glutamate => proline (M00015)
- Lysine biosynthesis, succinyl-DAP pathway, aspartate => lysine (M00016)
- Methionine biosynthesis, aspartate => homoserine => methionine (M00017)
- Threonine biosynthesis, aspartate => homoserine => threonine (M00018)
- Coenzyme A biosynthesis, pantothenate => CoA (M00120)
- Heme biosynthesis, plants and bacteria, glutamate => heme (M00121)
- Biotin biosynthesis, pimeloyl-ACP/CoA => biotin (M00123)
- Pyridoxal phosphate biosynthesis, erythrose-4P => pyridoxal-P (M00124)
- C5 isoprenoid biosynthesis, non-mevalonate pathway (M00096)
- Assimilatory sulfate reduction, sulfate => H2S (M00176)
- Homoprotocatechuate degradation, homoprotocatechuate => 2-oxohept-3-enedioate (M00533)
- UDP-Glc biosynthesis, Glc => UDP-Glc (M00549)
- Ascorbate degradation, ascorbate => D-xylulose-5P (M00550)
- Galactonate degradation, De Ley-Doudoroff pathway, galactonate => glycerate-3P (M00552)
- Betaine biosynthesis, choline => betaine (M00555)
- Glycine cleavage system (M00621)
- Galactose degradation, Leloir pathway, galactose => alpha-D-glucose-1P (M00632)
- Und-P-alpha-L-Ara4N biosynthesis, UDP-Glc => UDP-L-Ara4FN => Und-P-alpha-L-Ara4N (M00761)
- Assimilatory nitrate reduction, nitrate => ammonia (M00531)
- UDP-Gal biosynthesis, Gal => UDP-Gal (M00554)
- Dissimilatory nitrate reduction, nitrate => ammonia (M00530)
- Benzoate degradation, benzoate => catechol / methylbenzoate => methylcatechol (M00551)
- Catechol ortho-cleavage, catechol => 3-oxoadipate (M00568)
- Isoleucine biosynthesis, threonine => 2-oxobutanoate => isoleucine (M00570)
- Pimeloyl-ACP biosynthesis, BioC-BioH pathway, malonyl-ACP => pimeloyl-ACP (M00572)
- Galacturonate degradation, bacteria, galacturonate => pyruvate + glyceraldehyde-3P (M00631)
- F-type ATPase, prokaryotes and chloroplasts (M00157)
- Phosphate acetyltransferase-acetate kinase pathway, acetyl-CoA => acetate (M00579)
- Leucine biosynthesis, 2-oxoisovalerate => 2-oxoisocaproate (M00432)
- Fatty acid biosynthesis, initiation (M00082)
- Fatty acid biosynthesis, elongation (M00083)
- CAM (Crassulacean acid metabolism), dark (M00168)
- Pyruvate oxidation, pyruvate => acetyl-CoA (M00307)
- beta-Oxidation (M00087)
- Phosphatidylethanolamine (PE) biosynthesis, PA => PS => PE (M00093)
- Arginine biosynthesis, ornithine => arginine (M00844)
- Siroheme biosynthesis, glutamyl-tRNA => siroheme (M00846)
- Glycogen degradation, glycogen => glucose-6P (M00855)
- Glycogen biosynthesis, glucose-1P => glycogen/starch (M00854)
- Arginine succinyltransferase pathway, arginine => glutamate (M00879)
- Lipoic acid biosynthesis, plants and bacteria, octanoyl-ACP => dihydrolipoyl-E2/H (M00881)
- Molybdenum cofactor biosynthesis, GTP => molybdenum cofactor (M00880)
- Phenylacetate degradation, phenylaxetate => acetyl-CoA/succinyl-CoA (M00878)
- Hydroxyproline degradation, trans-4-hydroxy-L-proline => 2-oxoglutarate (M00948)
- Proline degradation, proline => glutamate (M00970)
- Lysine degradation, bacteria, L-lysine => succinate (M00956)
- UDP-GlcNAc biosynthesis, prokaryotes, Fru-6P => UDP-GlcNAc (M00909)
- Thiamine salvage pathway, HMP/HET => TMP (M00899)
- Ubiquinone biosynthesis, O2-independent, prokaryotes, chorismate (+ polyprenyl-PP) => ubiquinol (M00989)
- UDP-MurNAc biosynthesis, Fru-6P => UDP-MurNAc (M00995)
- PreQ1 biosynthesis, GTP => 7-Aminomethyl-7-deazaguanine (M00988)
- UDP-GlcA/GalA biosynthesis, UDP-Glc => UDP-GlcA => UDP-GalA (M00999)
- UDP-ManNAcA biosynthesis, UDP-GlcNAc => UDP-ManNAcA (M01014)
- dTDP-D-Fuc4NAc biosynthesis, Glc-1P => dTDP-D-Fuc4NAc (M01025)
- GDP-Man biosynthesis, Fru-6P => GDP-Man (M01000)

[Related pathways]
- Glycolysis / Gluconeogenesis; Citrate cycle (TCA cycle); Pentose phosphate pathway; Pentose and glucuronate interconversions; Fructose and mannose metabolism; Galactose metabolism; Ascorbate and aldarate metabolism; Fatty acid biosynthesis; Fatty acid degradation; Ubiquinone and other terpenoid-quinone biosynthesis; Oxidative phosphorylation; Arginine biosynthesis; Purine metabolism; Pyrimidine metabolism; Alanine, aspartate and glutamate metabolism; Glycine, serine and threonine metabolism; Monobactam biosynthesis; Cysteine and methionine metabolism; Valine, leucine and isoleucine degradation; Valine, leucine and isoleucine biosynthesis; Lysine biosynthesis; Lysine degradation; Arginine and proline metabolism; Carbapenem biosynthesis; Histidine metabolism; Tyrosine metabolism; Phenylalanine metabolism; Chlorocyclohexane and chlorobenzene degradation; Benzoate degradation; Fluorobenzoate degradation; Tryptophan metabolism; Phenylalanine, tyrosine and tryptophan biosynthesis; Novobiocin biosynthesis; beta-Alanine metabolism; Taurine and hypotaurine metabolism; Phosphonate and phosphinate metabolism; Selenocompound metabolism; Cyanoamino acid metabolism; D-Amino acid metabolism; Glutathione metabolism; Starch and sucrose metabolism; Other glycan degradation; Amino sugar and nucleotide sugar metabolism; Streptomycin biosynthesis; Polyketide sugar unit biosynthesis; Acarbose and validamycin biosynthesis; Lipopolysaccharide biosynthesis; O-Antigen nucleotide sugar biosynthesis; O-Antigen repeat unit biosynthesis; Exopolysaccharide biosynthesis; Peptidoglycan biosynthesis; Teichoic acid biosynthesis; Glycerolipid metabolism; Inositol phosphate metabolism; Glycerophospholipid metabolism; Ether lipid metabolism; alpha-Linolenic acid metabolism; Sphingolipid metabolism; Pyruvate metabolism; Xylene degradation; Toluene degradation; Chloroalkane and chloroalkene degradation; Naphthalene degradation; Aminobenzoate degradation; Glyoxylate and dicarboxylate metabolism; Nitrotoluene degradation; Propanoate metabolism; Styrene degradation; Butanoate metabolism; C5-Branched dibasic acid metabolism; One carbon pool by folate; Methane metabolism; Carbon fixation by Calvin cycle; Other carbon fixation pathways; Thiamine metabolism; Riboflavin metabolism; Vitamin B6 metabolism; Nicotinate and nicotinamide metabolism; Pantothenate and CoA biosynthesis; Biotin metabolism; Lipoic acid metabolism; Folate biosynthesis; Porphyrin metabolism; Terpenoid backbone biosynthesis; Pinene, camphor and geraniol degradation; Nitrogen metabolism; Sulfur metabolism; Caprolactam degradation; Degradation of flavonoids; Biosynthesis of various plant secondary metabolites; Biosynthesis of unsaturated fatty acids; Biosynthesis of siderophore group nonribosomal peptides
